One subsystem of Saccharomyces cerevisiae-M-839.6428285154682 (SandraCastilloPriego/CarveFungi), a genome-scale metabolic model of Saccharomyces cerevisiae: 7 reactions and 10 genes.
The model file names no subsystems; reactions are grouped by the subsystem or pathway that their identifiers have in BiGG, VMH, KEGG or MetaCyc, so a group may be only a fragment of its pathway.

reaction | equation | compartment | EC | gene rule | PMID
NADH:ferricytochrome-b5 oxidoreductase (1.6.2.2) | 2 ferricytochrome b5 + NADH(2-) <=> 2 ferrocytochrome b5 + H+ + NAD(1-) | cytosol | 1.6.2.2 | NP_013581.1 | -
NADH:ferricytochrome-b5 oxidoreductase (1.6.2.2) | 2 ferricytochrome b5 + NADH(2-) <=> 2 ferrocytochrome b5 + H+ + NAD(1-) | mitochondrion | 1.6.2.2 | NP_012772.1 or NP_013623.1 | -
acetyl-CoA:D-glucosamine-6-phosphate N-acetyltransferase (2.3.1.4) | acetyl-CoA(4-) + alpha-D-glucosamine 6-phosphate <=> N-acetyl-D-glucosamine 6-phosphate + coenzyme A(4-) + H+ | cytosol | 2.3.1.4 | NP_116637.1 | -
N-Acetyl-D-glucosamine 1-phosphate 1.6-phosphomutase (5.4.2.3) | N-acetyl-D-glucosamine 6-phosphate <=> N-acetyl-alpha-D-glucosamine 1-phosphate(2-) | cytosol | 5.4.2.3 | NP_010856.1 | -
UTP:N-acetyl-D-glucosamine-1-phosphate uridylyltransferase (2.7.7.23) | N-acetyl-alpha-D-glucosamine 1-phosphate(2-) + H+ + UTP(4-) => diphosphate(3-) + UDP-N-acetyl-alpha-D-glucosamine(2-) | cytosol | 2.7.7.23 | NP_010180.1 | -
UDP-N-acetyl-D-glucosamine:chitin 4-beta-N-acetylglucosaminyl-transferase (2.4.1.16) | UDP-N-acetyl-alpha-D-glucosamine(2-) => Chitin monomer + H+ + UDP(3-) | cytosol | 2.4.1.16 | NP_009579.1 or NP_014207.2 | -
Chitin amidohydrolase (3.5.1.41) | Chitin monomer + H2O => acetate + chitosan + H+ | cytosol | 3.5.1.41 | NP_013411.1 or NP_013410.1 | -

Subsystem: Amino sugar and nucleotide sugar metabolism